AGORA2 Mycobacterium abscessus 4S 0726 RA: Inositol phosphate metabolism
Organism: Mycobacterium abscessus 4S 0726 RA
4 reactions and 2 genes.
Reactions are grouped by the subsystem they have in other AGORA2 strains.

reaction | equation | compartment | EC | gene rule | PMID
Myo-inositol-1-phosphate isomerase | 1D-myo-inositol 1-phosphate(2-) ⇌ D-Glucose 6-phosphate | cytoplasm | 5.5.1.4 | HJ85_RS00890 | -
Myo-Inositol 1-Phosphatase | Water + 1D-myo-inositol 1-phosphate(2-) → myo-inositol + hydrogenphosphate | cytoplasm | 3.1.3.25 | HJ85_RS10245 | -
Myo-Inositol 3-Phosphatase | Water + 1D-myo-inositol 3-phosphate(2-) → myo-inositol + hydrogenphosphate | cytoplasm | 3.1.3.25 | HJ85_RS10245 | -
Myo-Inositol 4-Phosphatase | Water + 1D-myo-inositol 4-phosphate(2-) → myo-inositol + hydrogenphosphate | cytoplasm | 3.1.3.25 | HJ85_RS10245 | -